SRR9274966.asm1 (Gibbons-Lab/2021_microbiome_course_data): Glutamate metabolism
Organism: an organism or community that the file does not name
7 reactions and 12 genes.
The model file names no subsystems; reactions are grouped by the subsystem or pathway that their identifiers have in BiGG, VMH, KEGG or MetaCyc, so a group may be only a fragment of its pathway.

reaction | equation | compartment | EC | gene rule | PMID
UDP N acetylglucosamine diphosphorylase | N-Acetyl-D-glucosamine 1-phosphate + H+ + UTP <=> Diphosphate + UDP-N-acetyl-D-galactosamine | cytosol | 2.7.7.23 | k141_57_10 | -
Glutamine synthetase | ATP + L-Glutamate + Ammonium => ADP + L-Glutamine + H+ + Phosphate | cytosol | 6.3.1.2 | k141_28_99 or k141_40_150 | -
Glutaminase | L-Glutamine + H2O => L-Glutamate + Ammonium | cytosol | 1.4.1.13, 1.4.7.1, 3.5.1.2, 3.5.1.38, 4.3.3.6, 6.3.4.2, 6.3.5.2, 6.3.5.4, 6.3.5.5 | k141_28_167 or k141_4_12 or k141_55_2 or k141_70_59 or k141_70_60 | -
Glutamate dehydrogenase  NAD | L-Glutamate + H2O + Nicotinamide adenine dinucleotide <=> 2-Oxoglutarate + H+ + Nicotinamide adenine dinucleotide - reduced + Ammonium | cytosol | 1.4.1.2, 1.4.1.3, 1.4.1.4 | k141_16_81 | -
Glutamate dehydrogenase (NADP) | L-Glutamate + H2O + Nicotinamide adenine dinucleotide phosphate <=> 2-Oxoglutarate + H+ + Nicotinamide adenine dinucleotide phosphate - reduced + Ammonium | cytosol | 1.4.1.13, 1.4.1.3, 1.4.1.4 | k141_16_81 or (k141_21_73 and k141_4_11) | -
Glutamate synthase  NADH2 | 2-Oxoglutarate + L-Glutamine + H+ + Nicotinamide adenine dinucleotide - reduced => 2 L-Glutamate + Nicotinamide adenine dinucleotide | cytosol | 1.4.1.14 | k141_4_11 or k141_4_12 or k141_61_5 or (k141_4_11 and k141_4_12) | -
Glutamate synthase (NADPH) | 2-Oxoglutarate + L-Glutamine + H+ + Nicotinamide adenine dinucleotide phosphate - reduced => 2 L-Glutamate + Nicotinamide adenine dinucleotide phosphate | cytosol | 1.4.1.13 | k141_4_11 or k141_4_12 or k141_61_5 or (k141_21_73 and k141_4_11) or (k141_4_11 and k141_4_12) | -